One subsystem of mergedModel (LewisLabUCSD/celegans_reconciliation), a genome-scale metabolic model of Caenorhabditis elegans: 3 reactions and 1 gene.

1. D-4-Hydroxy-2-oxoglutarate glyoxylate-lyase
   4-Hydroxy-2-oxoglutarate <=> Pyruvate + Glyoxylate  (cytosol)
   Genes: unknown gene
   Note: GENE_LIST:
Equation: [c] : 4h2oglt = glx + pyr

2. L-Arginine amidinohydrolase
   H2O + L-Arginine => Ornithine + Urea  (cytosol)
   Genes: argn-1 [WBGene00020658]
   Note: GENE_LIST: T21F4.1
Equation: [c] : arg-L + h2o = orn + urea

3. D-4-Hydroxy-2-oxoglutarate glyoxylate-lyase
   4-Hydroxy-2-oxoglutarate <=> Pyruvate + Glyoxylate  (mitochondrion)
   Genes: unknown gene
   Note: GENE_LIST:
Equation: [m] : 4h2oglt = glx + pyr

Subsystem: Arginine and Proline metabolism